Escherichia_coli_O157:H7_str._Sakai_Metacyc (JunGeng/Microbiota-D3): factor 430 biosynthesis
Organism: Escherichia coli O157:H7 str. Sakai
3 reactions and 1 gene.

reaction | equation | compartment | EC | gene rule | PMID
uroporphyrinogen-III C-methyltransferase;uroporphyrin-III (C2)-methyltransferase;S-adenosyl-L-methionine:uroporphyrinogen-III C-methyltransferase;uroporphyrinogen-III (C2)-methyltransferase | S-Adenosyl-L-methionine + uroporphyrinogen-III -> S-adenosyl-L-homocysteine + precorrin-1 + H+ | system | - | cysG [NP_312246.1] | -
uroporphyrinogen-III (C7)-methyltransferase;uroporphyrin-III (C7)-methyltransferase;precorrin-1 C-methyltransferase;S-adenosyl-L-methionine:precorrin-1 C-methyltransferase | precorrin-1 + S-Adenosyl-L-methionine -> S-adenosyl-L-homocysteine + precorrin-2 | system | - | cysG [NP_312246.1] | -
precorrin-2 dehydrogenase | precorrin-2 + NAD+ -> NADH + 2 H+ + sirohydrochlorin | system | 1.3.1.76 | cysG [NP_312246.1] | -